A KEGG organism pathway
Organism: Methylococcus sp. EFPC2 (Prokaryotes > Bacteria > other Gammaproteobacteria > Methylococcus)
Genes are placed on KEGG's reference pathway by orthology. The organism may not use every step.
Only part of this genome's gene assignments is listed here.

Reaction sequence 1 (genes listed for only part of it):
Step 1: Acetyl-[acyl-carrier protein] + Malonyl-[acyl-carrier protein] => Acetoacetyl-[acp]. Acetyl-[acyl-carrier protein] + Malonyl-[acyl-carrier protein] <=> Acetoacetyl-[acp] + CO2 + Acyl-carrier protein (R04355, EC 2.3.1.41). Catalysed by 3-oxoacyl-[acyl-carrier-protein] synthase I: JWZ97_08880, fabB (JWZ97_15465).
Step 2: Acetoacetyl-[acp] => (3R)-3-Hydroxybutanoyl-[acyl-carrier protein]. (3R)-3-Hydroxybutanoyl-[acyl-carrier protein] + NADP+ <=> Acetoacetyl-[acp] + NADPH + H+ (R04533, EC 1.1.1.100). Catalysed by 3-oxoacyl-[acyl-carrier protein] reductase: fabG (JWZ97_00635), fabG (JWZ97_08795).
Step 3: (3R)-3-Hydroxybutanoyl-[acyl-carrier protein] => But-2-enoyl-[acyl-carrier protein]. (3R)-3-Hydroxybutanoyl-[acyl-carrier protein] <=> But-2-enoyl-[acyl-carrier protein] + H2O (R04428, EC 4.2.1.59). Catalysed by 3-hydroxyacyl-[acyl-carrier protein] dehydratase / trans-2-decenoyl-[acyl-carrier protein] isomerase: fabA (JWZ97_15460); 3-hydroxyacyl-[acyl-carrier-protein] dehydratase: fabZ (JWZ97_10735).
Step 4: But-2-enoyl-[acyl-carrier protein] => Butyryl-[acp]. Reaction R04429 or R04430.
Step 5: Butyryl-[acp] + Malonyl-[acyl-carrier protein] => 3-Oxohexanoyl-[acp]. Butyryl-[acp] + Malonyl-[acyl-carrier protein] <=> 3-Oxohexanoyl-[acp] + CO2 + Acyl-carrier protein (R04952, EC 2.3.1.41). Catalysed by 3-oxoacyl-[acyl-carrier-protein] synthase I: JWZ97_08880, fabB.
Step 6: 3-Oxohexanoyl-[acp] => (3R)-3-Hydroxyhexanoyl-[acyl-carrier protein]. (3R)-3-Hydroxyhexanoyl-[acyl-carrier protein] + NADP+ <=> 3-Oxohexanoyl-[acp] + NADPH + H+ (R04953, EC 1.1.1.100). Catalysed by 3-oxoacyl-[acyl-carrier protein] reductase: fabG.
Step 7: (3R)-3-Hydroxyhexanoyl-[acyl-carrier protein] => trans-Hex-2-enoyl-[acp]. (3R)-3-Hydroxyhexanoyl-[acyl-carrier protein] <=> trans-Hex-2-enoyl-[acp] + H2O (R04954, EC 4.2.1.59). Catalysed by 3-hydroxyacyl-[acyl-carrier protein] dehydratase / trans-2-decenoyl-[acyl-carrier protein] isomerase: fabA; 3-hydroxyacyl-[acyl-carrier-protein] dehydratase: fabZ.
Step 8: trans-Hex-2-enoyl-[acp] => Hexanoyl-[acp]. Reaction R04955 or R04956.
Step 9: Hexanoyl-[acp] + Malonyl-[acyl-carrier protein] => 3-Oxooctanoyl-[acp]. Hexanoyl-[acp] + Malonyl-[acyl-carrier protein] <=> 3-Oxooctanoyl-[acp] + CO2 + Acyl-carrier protein (R04957, EC 2.3.1.41). Catalysed by 3-oxoacyl-[acyl-carrier-protein] synthase I: JWZ97_08880, fabB.
Step 10: 3-Oxooctanoyl-[acp] => (3R)-3-Hydroxyoctanoyl-[acyl-carrier protein]. (3R)-3-Hydroxyoctanoyl-[acyl-carrier protein] + NADP+ <=> 3-Oxooctanoyl-[acp] + NADPH + H+ (R04536, EC 1.1.1.100). Catalysed by 3-oxoacyl-[acyl-carrier protein] reductase: fabG.
Step 11: (3R)-3-Hydroxyoctanoyl-[acyl-carrier protein] => trans-Oct-2-enoyl-[acp]. (3R)-3-Hydroxyoctanoyl-[acyl-carrier protein] <=> trans-Oct-2-enoyl-[acp] + H2O (R04537, EC 4.2.1.59). Catalysed by 3-hydroxyacyl-[acyl-carrier protein] dehydratase / trans-2-decenoyl-[acyl-carrier protein] isomerase: fabA; 3-hydroxyacyl-[acyl-carrier-protein] dehydratase: fabZ.
Step 12: trans-Oct-2-enoyl-[acp] => Octanoyl-[acp]. Reaction R04958 or R04959.
Step 13: Octanoyl-[acp] + Malonyl-[acyl-carrier protein] => 3-Oxodecanoyl-[acp]. Octanoyl-[acp] + Malonyl-[acyl-carrier protein] <=> 3-Oxodecanoyl-[acp] + CO2 + Acyl-carrier protein (R04960, EC 2.3.1.41). Catalysed by 3-oxoacyl-[acyl-carrier-protein] synthase I: JWZ97_08880, fabB.
Step 14: 3-Oxodecanoyl-[acp] => (3R)-3-Hydroxydecanoyl-[acyl-carrier protein]. (3R)-3-Hydroxydecanoyl-[acyl-carrier protein] + NADP+ <=> 3-Oxodecanoyl-[acp] + NADPH (R04534, EC 1.1.1.100). Catalysed by 3-oxoacyl-[acyl-carrier protein] reductase: fabG.
Step 15: (3R)-3-Hydroxydecanoyl-[acyl-carrier protein] => trans-Dec-2-enoyl-[acp]. (3R)-3-Hydroxydecanoyl-[acyl-carrier protein] <=> trans-Dec-2-enoyl-[acp] + H2O (R04535, EC 4.2.1.59). Catalysed by 3-hydroxyacyl-[acyl-carrier protein] dehydratase / trans-2-decenoyl-[acyl-carrier protein] isomerase: fabA; 3-hydroxyacyl-[acyl-carrier-protein] dehydratase: fabZ.
Step 16: trans-Dec-2-enoyl-[acp] => Decanoyl-[acp]. Reaction R04961 or R04962.
Step 17: Decanoyl-[acp] + Malonyl-[acyl-carrier protein] => 3-Oxododecanoyl-[acp]. Decanoyl-[acp] + Malonyl-[acyl-carrier protein] <=> 3-Oxododecanoyl-[acp] + CO2 + Acyl-carrier protein (R04963, EC 2.3.1.41). Catalysed by 3-oxoacyl-[acyl-carrier-protein] synthase I: JWZ97_08880, fabB.
Step 18: 3-Oxododecanoyl-[acp] => (3R)-3-Hydroxydodecanoyl-[acyl-carrier protein]. (3R)-3-Hydroxydodecanoyl-[acyl-carrier protein] + NADP+ <=> 3-Oxododecanoyl-[acp] + NADPH + H+ (R04964, EC 1.1.1.100). Catalysed by 3-oxoacyl-[acyl-carrier protein] reductase: fabG.
Step 19: (3R)-3-Hydroxydodecanoyl-[acyl-carrier protein] => trans-Dodec-2-enoyl-[acp]. (3R)-3-Hydroxydodecanoyl-[acyl-carrier protein] <=> trans-Dodec-2-enoyl-[acp] + H2O (R04965, EC 4.2.1.59). Catalysed by 3-hydroxyacyl-[acyl-carrier protein] dehydratase / trans-2-decenoyl-[acyl-carrier protein] isomerase: fabA; 3-hydroxyacyl-[acyl-carrier-protein] dehydratase: fabZ.
Step 20: trans-Dodec-2-enoyl-[acp] => Dodecanoyl-[acyl-carrier protein]. Reaction R04724 or R04725.
Step 21: Dodecanoyl-[acyl-carrier protein] + Malonyl-[acyl-carrier protein] => 3-Oxotetradecanoyl-[acp]. Dodecanoyl-[acyl-carrier protein] + Malonyl-[acyl-carrier protein] <=> 3-Oxotetradecanoyl-[acp] + CO2 + Acyl-carrier protein (R04726, EC 2.3.1.41). Catalysed by 3-oxoacyl-[acyl-carrier-protein] synthase I: JWZ97_08880, fabB.
Step 22: 3-Oxotetradecanoyl-[acp] => (3R)-3-Hydroxytetradecanoyl-[acyl-carrier protein]. (3R)-3-Hydroxytetradecanoyl-[acyl-carrier protein] + NADP+ <=> 3-Oxotetradecanoyl-[acp] + NADPH + H+ (R04566, EC 1.1.1.100). Catalysed by 3-oxoacyl-[acyl-carrier protein] reductase: fabG.
Step 23: (3R)-3-Hydroxytetradecanoyl-[acyl-carrier protein] => trans-Tetradec-2-enoyl-[acp]. (3R)-3-Hydroxytetradecanoyl-[acyl-carrier protein] <=> trans-Tetradec-2-enoyl-[acp] + H2O (R04568, EC 4.2.1.59). Catalysed by 3-hydroxyacyl-[acyl-carrier protein] dehydratase / trans-2-decenoyl-[acyl-carrier protein] isomerase: fabA; 3-hydroxyacyl-[acyl-carrier-protein] dehydratase: fabZ.
Step 24: trans-Tetradec-2-enoyl-[acp] => Tetradecanoyl-[acp]. Reaction R04966 or R04967.
Step 25: Tetradecanoyl-[acp] + Malonyl-[acyl-carrier protein] => 3-Oxohexadecanoyl-[acp]. Tetradecanoyl-[acp] + Malonyl-[acyl-carrier protein] <=> 3-Oxohexadecanoyl-[acp] + CO2 + Acyl-carrier protein (R04968, EC 2.3.1.41). Catalysed by 3-oxoacyl-[acyl-carrier-protein] synthase I: JWZ97_08880, fabB.
Step 26: 3-Oxohexadecanoyl-[acp] => (3R)-3-Hydroxypalmitoyl-[acyl-carrier protein]. (3R)-3-Hydroxypalmitoyl-[acyl-carrier protein] + NADP+ <=> 3-Oxohexadecanoyl-[acp] + NADPH + H+ (R04543, EC 1.1.1.100). Catalysed by 3-oxoacyl-[acyl-carrier protein] reductase: fabG.
Step 27: (3R)-3-Hydroxypalmitoyl-[acyl-carrier protein] => trans-Hexadec-2-enoyl-[acp]. (3R)-3-Hydroxypalmitoyl-[acyl-carrier protein] <=> trans-Hexadec-2-enoyl-[acp] + H2O (R04544, EC 4.2.1.59). Catalysed by 3-hydroxyacyl-[acyl-carrier protein] dehydratase / trans-2-decenoyl-[acyl-carrier protein] isomerase: fabA; 3-hydroxyacyl-[acyl-carrier-protein] dehydratase: fabZ.
Step 28: trans-Hexadec-2-enoyl-[acp] => Hexadecanoyl-[acp]. Reaction R04969 or R04970.

Reaction sequence 2 (genes listed for only part of it):
Step 1: Acetyl-CoA => Malonyl-CoA. ATP + Acetyl-CoA + HCO3- <=> ADP + Orthophosphate + Malonyl-CoA (R00742, EC 6.4.1.2). Catalysed by acetyl-CoA carboxylase, biotin carboxylase subunit: accC (JWZ97_16015).
Step 2: Malonyl-CoA => Malonyl-[acyl-carrier protein]. Malonyl-CoA + Acyl-carrier protein <=> CoA + Malonyl-[acyl-carrier protein] (R01626, EC 2.3.1.39). Catalysed by [acyl-carrier-protein] S-malonyltransferase: fabD (JWZ97_00630).
Step 3: From the substrate of step 1: Acetyl-CoA => Acetyl-[acyl-carrier protein]. Reaction R01624.
Step 4: Acetyl-[acyl-carrier protein] + Malonyl-[acyl-carrier protein] => Acetoacetyl-[acp]. Reaction R04355 (JWZ97_08880, fabB), as in step 1 of reaction sequence 1.
* Alternative to steps 3-4: Acetyl-CoA + Malonyl-[acyl-carrier protein] => Acetoacetyl-[acp]. Acetyl-CoA + Malonyl-[acyl-carrier protein] <=> Acetoacetyl-[acp] + CoA + CO2 (R10707, EC 2.3.1.180). Catalysed by 3-oxoacyl-[acyl-carrier-protein] synthase III: JWZ97_00625.

Further reactions:
* Hexadecanoyl-[acp] => 3-Oxostearoyl-[acp]. Hexadecanoyl-[acp] + Malonyl-[acyl-carrier protein] <=> 3-Oxostearoyl-[acp] + Acyl-carrier protein + CO2 (R07762, EC 2.3.1.41). Catalysed by 3-oxoacyl-[acyl-carrier-protein] synthase I: JWZ97_08880, fabB.
* 3-Oxostearoyl-[acp] => (3R)-3-Hydroxyoctadecanoyl-[acyl-carrier protein]. 3-Oxostearoyl-[acp] + NADPH + H+ <=> (3R)-3-Hydroxyoctadecanoyl-[acyl-carrier protein] + NADP+ (R07763, EC 1.1.1.100). Catalysed by 3-oxoacyl-[acyl-carrier protein] reductase: fabG.
* (3R)-3-Hydroxyoctadecanoyl-[acyl-carrier protein] => (2E)-Octadecenoyl-[acp]. (3R)-3-Hydroxyoctadecanoyl-[acyl-carrier protein] <=> (2E)-Octadecenoyl-[acp] + H2O (R07764, EC 2.3.1.-, 4.2.1.-). Catalysed by 3-hydroxyacyl-[acyl-carrier-protein] dehydratase: fabZ.

Name of this pathway: Fatty acid metabolism - Methylococcus sp. EFPC2
KEGG pathway meef01212
Class: Pathway map

Modules complete in this genome:
* Fatty acid biosynthesis, elongation (M00083)
